Pathway: Biosynthesis of secondary metabolites - Biomphalaria glabrata (bloodfluke planorb) (part 2 of 2)
KEGG pathway bgt01110
Organism: Biomphalaria glabrata (bloodfluke planorb) (Eukaryotes > Animals > other Protostomes > Mollusks)
The steps and any description are KEGG's general ones. This genome's genes are matched to them by orthology.
Only part of this genome's gene assignments is listed here.

## Further reactions
Phosphatidate <=> 1-Acyl-sn-glycerol 3-phosphate. Phosphatidate + CoA <=> 1-Acyl-sn-glycerol 3-phosphate + Acyl-CoA (R02241, EC 2.3.1.51). Catalysed by 1-acyl-sn-glycerol-3-phosphate acyltransferase: 106076431; lysophosphatidate acyltransferase: 106054537; lysocardiolipin and lysophospholipid acyltransferase: 106057034; lysophospholipid acyltransferase 1/2: 106068081, 106074044; lysophosphatidic acid acyltransferase / lysophosphatidylinositol acyltransferase: 106058685; lysophosphatidiate acyltransferase: 106071784.
1,2-Diacyl-sn-glycerol <=> Phosphatidate. ATP + 1,2-Diacyl-sn-glycerol <=> ADP + Phosphatidate (R02240, EC 2.7.1.107). Catalysed by diacylglycerol kinase (ATP): 106051687, 106054868, 106066333, 106066884.
Links Triacylglycerol and 1,2-Diacyl-sn-glycerol. Triacylglycerol + CoA <=> 1,2-Diacyl-sn-glycerol + Acyl-CoA (R02251, EC 2.3.1.20). Catalysed by diacylglycerol O-acyltransferase 1: 106051926.
Phosphatidylcholine <=> (9Z,12Z,15Z)-Octadecatrienoic acid. Phosphatidylcholine + H2O <=> 1-Acyl-sn-glycero-3-phosphocholine + (9Z,12Z,15Z)-Octadecatrienoic acid (R07859, EC 3.1.1.4). Catalysed by secretory phospholipase A2: 106050321, 106050350, 106051096, 106055097, 106057940, 106072631, 106074259, 106076932, 106077759; cytosolic phospholipase A2: 106074668; calcium-independent phospholipase A2: 106073292; HRAS-like suppressor 3: 106052945, 106068629.
Phosphatidylcholine <=> (9Z,12Z,15Z)-Octadecatrienoic acid. Phosphatidylcholine + H2O <=> 2-Acyl-sn-glycero-3-phosphocholine + (9Z,12Z,15Z)-Octadecatrienoic acid (R07860, EC 3.1.1.32). Catalysed by HRAS-like suppressor 3: 106052945, 106068629.
Phosphatidylethanolamine <=> 1,2-Diacyl-sn-glycerol. Phosphatidylethanolamine + H2O <=> 1,2-Diacyl-sn-glycerol + Ethanolamine phosphate (R02052, EC 3.1.4.62). Catalysed by ceramide phosphoethanolamine synthase / phosphatidylethanolamine phospholipase C: 106052377.
Phosphatidylethanolamine <=> 1,2-Diacyl-sn-glycerol. CDP-ethanolamine + 1,2-Diacyl-sn-glycerol <=> CMP + Phosphatidylethanolamine (R02057, EC 2.7.8.1). Catalysed by ethanolaminephosphotransferase: 106060816; choline/ethanolamine phosphotransferase: 106078181.
Phosphatidylserine <=> Phosphatidylethanolamine. Phosphatidylethanolamine + L-Serine <=> Phosphatidylserine + Ethanolamine (R07376, EC 2.7.8.29). Catalysed by phosphatidylserine synthase 2: 106072336.
ADP <=> ATP. ATP + NDP <=> ADP + Nucleoside triphosphate (R00331, EC 2.7.4.6). Catalysed by nucleoside-diphosphate kinase: 106057656, 106065215, 106070048; adenylate/nucleoside-diphosphate kinase: 106064580.
L-Ornithine <=> L-Glutamate 5-semialdehyde. L-Ornithine + 2-Oxoglutarate <=> L-Glutamate 5-semialdehyde + L-Glutamate (R00667, EC 2.6.1.13). Catalysed by ornithine--oxo-acid transaminase: 106073991.
L-Glutamate 5-semialdehyde <=> L-Glutamyl 5-phosphate. L-Glutamate 5-semialdehyde + Orthophosphate + NADP+ <=> L-Glutamyl 5-phosphate + NADPH + H+ (R03313, EC 1.2.1.41). Catalysed by delta-1-pyrroline-5-carboxylate synthetase: 106070387.
L-Ornithine <=> Putrescine. L-Ornithine <=> Putrescine + CO2 (R00670, EC 4.1.1.17). Catalysed by ornithine decarboxylase: 106051500, 106061987.
S-Adenosylmethioninamine + Putrescine <=> Spermidine. S-Adenosylmethioninamine + Putrescine <=> 5'-Methylthioadenosine + Spermidine (R01920, EC 2.5.1.16). Catalysed by spermidine synthase: 106067730.
sn-Glycerol 3-phosphate <=> Glycerone phosphate. sn-Glycerol 3-phosphate + NAD+ <=> Glycerone phosphate + NADH + H+ (R00842, EC 1.1.1.8). Catalysed by glycerol-3-phosphate dehydrogenase (NAD+): 106068861.
sn-Glycerol 3-phosphate <=> Glycerone phosphate. sn-Glycerol 3-phosphate + FAD <=> Glycerone phosphate + FADH2 (R00848, EC 1.1.5.3). Catalysed by glycerol-3-phosphate dehydrogenase: 106057278.
sn-Glycerol 3-phosphate <=> 1-Acyl-sn-glycerol 3-phosphate. sn-Glycerol 3-phosphate + Acyl-CoA <=> 1-Acyl-sn-glycerol 3-phosphate + CoA (R00851, EC 2.3.1.15). Catalysed by glycerol-3-phosphate O-acyltransferase 1/2: 106062028; glycerol-3-phosphate O-acyltransferase 3/4: 106051657.
D-Ribulose 5-phosphate <=> D-Xylulose 5-phosphate (R01529, EC 5.1.3.1). Catalysed by ribulose-phosphate 3-epimerase: 106058709.
4-Hydroxy-3-polyprenylbenzoate <=> 3,4-Dihydroxy-5-polyprenylbenzoate. 4-Hydroxy-3-polyprenylbenzoate + 2 Reduced [2Fe-2S] ferredoxin + Oxygen + 2 H+ <=> 3,4-Dihydroxy-5-polyprenylbenzoate + 2 Oxidized [2Fe-2S] ferredoxin + H2O (R08770, EC 1.14.15.45). Catalysed by 4-hydroxy-3-polyprenylbenzoate 5-hydroxylase / 2-methoxy-6-polyprenylphenol 4-hydroxylase: 106057054.
3,4-Dihydroxy-5-polyprenylbenzoate <=> 3-Methoxy-4-hydroxy-5-polyprenylbenzoate. 3,4-Dihydroxy-5-polyprenylbenzoate + S-Adenosyl-L-methionine <=> 3-Methoxy-4-hydroxy-5-polyprenylbenzoate + S-Adenosyl-L-homocysteine (R08771, EC 2.1.1.114). Catalysed by polyprenyldihydroxybenzoate methyltransferase / 3-demethylubiquinol 3-O-methyltransferase: 106052132.
3-Methoxy-4-hydroxy-5-polyprenylbenzoate <=> 2-Polyprenyl-6-methoxyphenol. 3-Methoxy-4-hydroxy-5-polyprenylbenzoate <=> 2-Polyprenyl-6-methoxyphenol + CO2 (R08772, EC 4.1.1.130). Catalysed by 4-hydroxy-3-methoxy-5-polyprenylbenzoate decarboxylase: 106066766.
2-Polyprenyl-6-methoxyphenol <=> 2-Polyprenyl-6-methoxy-1,4-benzoquinone. 2-Polyprenyl-6-methoxyphenol + Oxygen <=> 2-Polyprenyl-6-methoxy-1,4-benzoquinone + H2O (R08773, EC 1.14.13.-). Catalysed by 4-hydroxy-3-polyprenylbenzoate 5-hydroxylase / 2-methoxy-6-polyprenylphenol 4-hydroxylase: 106057054.
2-Polyprenyl-6-methoxy-1,4-benzoquinone <=> 2-Polyprenyl-3-methyl-6-methoxy-1,4-benzoquinone. 2-Polyprenyl-6-methoxy-1,4-benzoquinone + S-Adenosyl-L-methionine <=> 2-Polyprenyl-3-methyl-6-methoxy-1,4-benzoquinone + S-Adenosyl-L-homocysteine (R08774). Catalysed by 2-methoxy-6-polyprenyl-1,4-benzoquinol methylase: 106056181.
2-Polyprenyl-3-methyl-6-methoxy-1,4-benzoquinone <=> 2-Polyprenyl-3-methyl-5-hydroxy-6-methoxy-1,4-benzoquinone. 2-Polyprenyl-3-methyl-6-methoxy-1,4-benzoquinone + Reduced acceptor + Oxygen <=> 2-Polyprenyl-3-methyl-5-hydroxy-6-methoxy-1,4-benzoquinone + Acceptor + H2O (R08775, EC 1.14.13.-). Catalysed by 3-demethoxyubiquinol 3-hydroxylase: 106057461.
2-Polyprenyl-3-methyl-5-hydroxy-6-methoxy-1,4-benzoquinone <=> Ubiquinone. 2-Polyprenyl-3-methyl-5-hydroxy-6-methoxy-1,4-benzoquinone + S-Adenosyl-L-methionine <=> Ubiquinone + S-Adenosyl-L-homocysteine (R08781, EC 2.1.1.64). Catalysed by polyprenyldihydroxybenzoate methyltransferase / 3-demethylubiquinol 3-O-methyltransferase: 106052132.
2-Polyprenyl-3-methyl-6-methoxy-1,4-benzoquinone <=> 2-Polyprenyl-3-methyl-5-hydroxy-6-methoxy-1,4-benzoquinone. 2-Polyprenyl-3-methyl-6-methoxy-1,4-benzoquinone + NADH + Oxygen <=> 2-Polyprenyl-3-methyl-5-hydroxy-6-methoxy-1,4-benzoquinone + NAD+ + H2O (R13408, EC 1.14.13.253). Catalysed by 3-demethoxyubiquinone 3-hydroxylase (NADH): 106057461.
D-Fructose 6-phosphate <=> D-Fructose 1,6-bisphosphate. ATP + D-Fructose 6-phosphate <=> ADP + D-Fructose 1,6-bisphosphate (R00756, EC 2.7.1.11). Catalysed by 6-phosphofructokinase 1: 106056662, 106060056.
D-Fructose 1,6-bisphosphate <=> Glycerone phosphate + D-Glyceraldehyde 3-phosphate (R01068, EC 4.1.2.13). Catalysed by fructose-bisphosphate aldolase, class I: 106068389, 106068737, 106075140.
D-Glyceraldehyde 3-phosphate <=> Glycerone phosphate (R01015, EC 5.3.1.1). Catalysed by triosephosphate isomerase (TIM): 106057428.
D-Glyceraldehyde 3-phosphate <=> 3-Phospho-D-glyceroyl phosphate. D-Glyceraldehyde 3-phosphate + Orthophosphate + NAD+ <=> 3-Phospho-D-glyceroyl phosphate + NADH + H+ (R01061, EC 1.2.1.12). Catalysed by glyceraldehyde 3-phosphate dehydrogenase (phosphorylating): 106071275, 106078697; glyceraldehyde-3-phosphate dehydrogenase (phosphorylating), spermatogenic: 106074173.
D-Glyceraldehyde 3-phosphate + D-Fructose 6-phosphate <=> D-Erythrose 4-phosphate + D-Xylulose 5-phosphate. D-Fructose 6-phosphate + D-Glyceraldehyde 3-phosphate <=> D-Erythrose 4-phosphate + D-Xylulose 5-phosphate (R01067, EC 2.2.1.1). Catalysed by transketolase: 106053035.
D-Glyceraldehyde 3-phosphate + Sedoheptulose 7-phosphate <=> D-Xylulose 5-phosphate + D-Ribose 5-phosphate. Sedoheptulose 7-phosphate + D-Glyceraldehyde 3-phosphate <=> D-Ribose 5-phosphate + D-Xylulose 5-phosphate (R01641, EC 2.2.1.1). Catalysed by transketolase: 106053035.
D-Ribose 5-phosphate <=> 5-Phospho-alpha-D-ribose 1-diphosphate. ATP + D-Ribose 5-phosphate <=> AMP + 5-Phospho-alpha-D-ribose 1-diphosphate (R01049, EC 2.7.6.1). Catalysed by ribose-phosphate pyrophosphokinase: 106056791.
D-Ribose 5-phosphate <=> D-Ribulose 5-phosphate (R01056, EC 5.3.1.6). Catalysed by ribose 5-phosphate isomerase A: 106064560.
D-Glyceraldehyde 3-phosphate + Sedoheptulose 7-phosphate <=> D-Erythrose 4-phosphate + D-Fructose 6-phosphate. Sedoheptulose 7-phosphate + D-Glyceraldehyde 3-phosphate <=> D-Erythrose 4-phosphate + D-Fructose 6-phosphate (R08575, EC 2.2.1.2). Catalysed by transaldolase: 106070602.
D-Fructose 6-phosphate <=> D-Fructose 1,6-bisphosphate. D-Fructose 1,6-bisphosphate + H2O <=> D-Fructose 6-phosphate + Orthophosphate (R00762, EC 3.1.3.11). Catalysed by fructose-1,6-bisphosphatase I: 106074797.
L-2-Aminoadipate <=> 2-Oxoadipate. L-2-Aminoadipate + 2-Oxoglutarate <=> 2-Oxoadipate + L-Glutamate (R01939, EC 2.6.1.39). Catalysed by kynurenine/2-aminoadipate aminotransferase: 106071783.
2-Oxoadipate <=> Glutaryl-CoA. 2-Oxoadipate + CoA + NAD+ <=> Glutaryl-CoA + CO2 + NADH + H+ (R01933, EC 1.2.1.-). Catalysed by dihydrolipoyl dehydrogenase: 106077300; 2-oxoglutarate dehydrogenase E2 component (dihydrolipoamide succinyltransferase): 106065050; 2-oxoadipate dehydrogenase E1 component: 106055934.
Glutaryl-CoA <=> Crotonoyl-CoA. Glutaryl-CoA + Electron-transferring flavoprotein <=> Crotonoyl-CoA + Reduced electron-transferring flavoprotein + CO2 (R02488, EC 1.3.8.6). Catalysed by glutaryl-CoA dehydrogenase: 106064977.
L-2-Aminoadipate 6-semialdehyde <=> N6-(L-1,3-Dicarboxypropyl)-L-lysine. N6-(L-1,3-Dicarboxypropyl)-L-lysine + NAD+ + H2O <=> L-Glutamate + L-2-Aminoadipate 6-semialdehyde + NADH + H+ (R02313, EC 1.5.1.9). Catalysed by alpha-aminoadipic semialdehyde synthase: 106072931.
N6-(L-1,3-Dicarboxypropyl)-L-lysine <=> L-Lysine. N6-(L-1,3-Dicarboxypropyl)-L-lysine + NADP+ + H2O <=> L-Lysine + 2-Oxoglutarate + NADPH + H+ (R00716, EC 1.5.1.8). Catalysed by alpha-aminoadipic semialdehyde synthase: 106072931.
L-2-Aminoadipate <=> L-2-Aminoadipate 6-semialdehyde. L-2-Aminoadipate 6-semialdehyde + NAD+ + H2O <=> L-2-Aminoadipate + NADH + H+ (R03102, EC 1.2.1.31). Catalysed by aldehyde dehydrogenase family 7 member A1: 106079896.
L-2-Aminoadipate <=> L-2-Aminoadipate 6-semialdehyde. L-2-Aminoadipate 6-semialdehyde + NADP+ + H2O <=> L-2-Aminoadipate + NADPH + H+ (R03103, EC 1.2.1.31). Catalysed by aldehyde dehydrogenase family 7 member A1: 106079896.
Cephalosporin C <=> (7R)-7-(5-Carboxy-5-oxopentanoyl)aminocephalosporinate. Cephalosporin C + H2O + Oxygen <=> (7R)-7-(5-Carboxy-5-oxopentanoyl)aminocephalosporinate + Ammonia + Hydrogen peroxide (R07400, EC 1.4.3.3). Catalysed by D-amino-acid oxidase: 106062007.
S-Adenosyl-L-methionine <=> S-Adenosylmethioninamine. S-Adenosyl-L-methionine + H+ <=> S-Adenosylmethioninamine + CO2 (R00178, EC 4.1.1.50). Catalysed by S-adenosylmethionine decarboxylase: 106069419.
Propanoyl-CoA <=> (S)-Methylmalonyl-CoA. ATP + Propanoyl-CoA + HCO3- <=> ADP + Orthophosphate + (S)-Methylmalonyl-CoA (R01859, EC 6.4.1.3). Catalysed by propionyl-CoA carboxylase alpha subunit: 106057151; propionyl-CoA carboxylase beta subunit: 106055804.
Isocitrate <=> Oxalosuccinate. Isocitrate + NADP+ <=> Oxalosuccinate + NADPH + H+ (R01899, EC 1.1.1.42). Catalysed by isocitrate dehydrogenase: 106060481.
Oxalosuccinate <=> 2-Oxoglutarate. Oxalosuccinate <=> 2-Oxoglutarate + CO2 (R00268, EC 1.1.1.42). Catalysed by isocitrate dehydrogenase: 106060481.
(S)-Malate <=> Fumarate. (S)-Malate <=> Fumarate + H2O (R01082, EC 4.2.1.2). Catalysed by fumarate hydratase, class I: 106066837; fumarate hydratase, class II: 106057122.
D-Glucose 1-phosphate <=> alpha-D-Glucose 6-phosphate (R00959, EC 5.4.2.2). Catalysed by phosphoglucomutase: 106064351; phosphoglucomutase / phosphopentomutase: 106068484.
alpha-D-Glucose 6-phosphate <=> beta-D-Glucose 6-phosphate (R02739, EC 5.1.3.15, 5.3.1.9). Catalysed by glucose-6-phosphate 1-epimerase: 106068551; glucose-6-phosphate isomerase: 106063350.
beta-D-Glucose 6-phosphate <=> D-Glucono-1,5-lactone 6-phosphate. beta-D-Glucose 6-phosphate + NADP+ <=> D-Glucono-1,5-lactone 6-phosphate + NADPH + H+ (R02736, EC 1.1.1.363, 1.1.1.49). Catalysed by glucose-6-phosphate 1-dehydrogenase: 106079923; hexose-6-phosphate dehydrogenase: 106060912.
D-Glucono-1,5-lactone 6-phosphate <=> 6-Phospho-D-gluconate. D-Glucono-1,5-lactone 6-phosphate + H2O <=> 6-Phospho-D-gluconate (R02035, EC 3.1.1.31). Catalysed by 6-phosphogluconolactonase: 106078864; hexose-6-phosphate dehydrogenase: 106060912.
6-Phospho-D-gluconate <=> D-Ribulose 5-phosphate. 6-Phospho-D-gluconate + NADP+ <=> D-Ribulose 5-phosphate + CO2 + NADPH + H+ (R01528, EC 1.1.1.44). Catalysed by 6-phosphogluconate dehydrogenase: 106056049.
6-Phospho-D-gluconate <=> D-Ribulose 5-phosphate. 6-Phospho-D-gluconate + NAD+ <=> D-Ribulose 5-phosphate + CO2 + NADH + H+ (R10221, EC 1.1.1.343). Catalysed by 6-phosphogluconate dehydrogenase: 106056049.
beta-D-Glucose 6-phosphate <=> D-Glucono-1,5-lactone 6-phosphate. beta-D-Glucose 6-phosphate + NAD+ <=> D-Glucono-1,5-lactone 6-phosphate + NADH + H+ (R10907, EC 1.1.1.363). Catalysed by glucose-6-phosphate 1-dehydrogenase: 106079923.
alpha-D-Glucose 6-phosphate <=> beta-D-Fructose 6-phosphate (R02740, EC 5.3.1.9). Catalysed by glucose-6-phosphate isomerase: 106063350.
alpha-D-Glucose 6-phosphate <=> D-Fructose 6-phosphate (R13199, EC 5.3.1.9). Catalysed by glucose-6-phosphate isomerase: 106063350.
D-Glucose 1-phosphate <=> D-Glucose 6-phosphate (R08639, EC 5.4.2.2). Catalysed by phosphoglucomutase: 106064351.
D-Glucose 6-phosphate <=> D-Glucose. ATP + D-Glucose <=> ADP + D-Glucose 6-phosphate (R00299, EC 2.7.1.1). Catalysed by hexokinase: 106068567, 106070880.
D-Glucono-1,5-lactone <=> D-Gluconic acid. D-Glucono-1,5-lactone + H2O <=> D-Gluconic acid (R01519, EC 3.1.1.17). Catalysed by gluconolactonase: 106059244.
D-Gluconic acid <=> 6-Phospho-D-gluconate. ATP + D-Gluconic acid <=> ADP + 6-Phospho-D-gluconate (R01737, EC 2.7.1.12). Catalysed by gluconokinase: 106073613.
D-Glucose 6-phosphate <=> D-Glucose. D-Glucose 6-phosphate + H2O <=> D-Glucose + Orthophosphate (R00303, EC 3.1.3.9). Catalysed by glucose-6-phosphatase: 106070948.
D-Glucose 6-phosphate <=> D-Fructose 6-phosphate (R00771, EC 5.3.1.9). Catalysed by glucose-6-phosphate isomerase: 106063350.
D-Glucose 6-phosphate <=> 1D-myo-Inositol 3-phosphate (R07324, EC 5.5.1.4). Catalysed by myo-inositol-1-phosphate synthase: 106058000.
1D-myo-Inositol 3-phosphate <=> myo-Inositol. 1D-myo-Inositol 3-phosphate + H2O <=> myo-Inositol + Orthophosphate (R01187, EC 3.1.3.25). Catalysed by myo-inositol-1(or 4)-monophosphatase: 106069551.
Starch <=> D-Glucose 1-phosphate. Starch + Orthophosphate <=> Amylose + D-Glucose 1-phosphate (R02111, EC 2.4.1.1). Catalysed by glycogen phosphorylase: 106061799; glycogen debranching enzyme: 106059117.
Starch <=> Maltose + Dextrin. Starch <=> Dextrin + Maltose (R02112, EC 3.2.1.1). Catalysed by alpha-amylase: 106070056, 106078065, 106080281.
Maltodextrin <=> Maltose. Maltodextrin + H2O <=> Maltose (R11262, EC 3.2.1.1). Catalysed by alpha-amylase: 106070056, 106078065, 106080281.
Succinate <=> Succinyl-CoA. GTP + Succinate + CoA <=> GDP + Orthophosphate + Succinyl-CoA (R00432, EC 6.2.1.4). Catalysed by succinyl-CoA synthetase alpha subunit: 106073716; succinyl-CoA synthetase beta subunit: 106056556, 106062735, 106075844.
Succinate <=> Succinyl-CoA. ITP + Succinate + CoA <=> IDP + Orthophosphate + Succinyl-CoA (R00727, EC 6.2.1.4). Catalysed by succinyl-CoA synthetase alpha subunit: 106073716; succinyl-CoA synthetase beta subunit: 106056556, 106062735, 106075844.
Succinate <=> Fumarate. Quinone + Succinate <=> Hydroquinone + Fumarate (R02164, EC 1.3.5.1). Catalysed by succinate dehydrogenase (ubiquinone) flavoprotein subunit: 106080325; succinate dehydrogenase (ubiquinone) iron-sulfur subunit: 106076770; succinate dehydrogenase (ubiquinone) cytochrome b560 subunit: 106055175; succinate dehydrogenase (ubiquinone) membrane anchor subunit: 106060370.
L-Threonine <=> Glycine. L-Threonine <=> Glycine + Acetaldehyde (R00751, EC 4.1.2.48). Catalysed by threonine aldolase: 106055111.
L-Threonine <=> 2-Oxobutanoate. L-Threonine <=> 2-Oxobutanoate + Ammonia (R00996, EC 4.3.1.19). Catalysed by L-serine/L-threonine ammonia-lyase: 106067982.
Fe-coproporphyrin III <=> Coproporphyrin III. Fe-coproporphyrin III + 2 H+ <=> Coproporphyrin III + Fe2+ (R11329, EC 4.99.1.9). Catalysed by protoporphyrin/coproporphyrin ferrochelatase: 106073252.
Aminofructose 6-phosphate <=> Iminoerythrose 4-phosphate. Aminofructose 6-phosphate + D-Ribose 5-phosphate <=> Iminoerythrose 4-phosphate + Sedoheptulose 7-phosphate (R06590, EC 2.2.1.1). Catalysed by transketolase: 106053035.
AMP <=> ADP. ADP + H2O <=> AMP + Orthophosphate (R00122, EC 3.6.1.5). Catalysed by apyrase: 106068536.
AMP <=> ADP. ATP + AMP <=> 2 ADP (R00127, EC 2.7.4.3). Catalysed by adenylate kinase: 106058474, 106061869, 106065688; adenylate kinase: 106061602; adenylate/nucleoside-diphosphate kinase: 106064580.
AMP <=> IMP. AMP + H2O <=> IMP + Ammonia (R00181, EC 3.5.4.6). Catalysed by AMP deaminase: 106054686.
IMP <=> 1-(5'-Phosphoribosyl)-5-formamido-4-imidazolecarboxamide. IMP + H2O <=> 1-(5'-Phosphoribosyl)-5-formamido-4-imidazolecarboxamide (R01127, EC 3.5.4.10). Catalysed by phosphoribosylaminoimidazolecarboxamide formyltransferase / IMP cyclohydrolase: 106070536.
IMP <=> Xanthosine 5'-phosphate. IMP + NAD+ + H2O <=> Xanthosine 5'-phosphate + NADH + H+ (R01130, EC 1.1.1.205). Catalysed by IMP dehydrogenase: 106054122.
Xanthosine 5'-phosphate <=> Xanthine. Xanthosine 5'-phosphate + Diphosphate <=> Xanthine + 5-Phospho-alpha-D-ribose 1-diphosphate (R02142, EC 2.4.2.8). Catalysed by hypoxanthine phosphoribosyltransferase: 106060467.
Xanthosine 5'-phosphate <=> Xanthosine. Xanthosine 5'-phosphate + H2O <=> Xanthosine + Orthophosphate (R02719, EC 3.1.3.5). Catalysed by 5'-nucleotidase: 106057018, 106073328, 106078667; 5'-nucleotidase: 106053533.
Xanthosine <=> Xanthine. Xanthosine + Orthophosphate <=> Xanthine + alpha-D-Ribose 1-phosphate (R02297, EC 2.4.2.1). Catalysed by purine-nucleoside phosphorylase: 106050162, 106057906.
AMP <=> ADP. Nucleoside triphosphate + AMP <=> NDP + ADP (R00333, EC 2.7.4.10). Catalysed by nucleoside-triphosphate--adenylate kinase: 106053153.
L-Asparagine <=> L-Aspartate. L-Asparagine + H2O <=> L-Aspartate + Ammonia (R00485, EC 3.5.1.1). Catalysed by L-asparaginase / beta-aspartyl-peptidase: 106056884.
Sulfate <=> Adenylyl sulfate. ATP + Sulfate <=> Diphosphate + Adenylyl sulfate (R00529, EC 2.7.7.4). Catalysed by 3'-phosphoadenosine 5'-phosphosulfate synthase: 106056096.
L-Asparagine <=> L-Aspartate. ATP + L-Aspartate + L-Glutamine + H2O <=> AMP + Diphosphate + L-Asparagine + L-Glutamate (R00578, EC 6.3.5.4). Catalysed by asparagine synthase (glutamine-hydrolysing): 106069428.
N-Acetylornithine <=> L-Ornithine. N-Acetylornithine + H2O <=> Acetate + L-Ornithine (R00669, EC 3.5.1.14). Catalysed by aminoacylase: 106052797, 106052798.
Ethanol <=> Acetaldehyde. Ethanol + NADP+ <=> Acetaldehyde + NADPH + H+ (R00746, EC 1.1.1.2). Catalysed by alcohol dehydrogenase (NADP+): 106057195.
Ethanol <=> Acetaldehyde. Ethanol + NAD+ <=> Acetaldehyde + NADH + H+ (R00754, EC 1.1.1.1). Catalysed by S-(hydroxymethyl)glutathione dehydrogenase / alcohol dehydrogenase: 106073730.
5-Phosphoribosylamine <=> 5-Phospho-alpha-D-ribose 1-diphosphate. 5-Phosphoribosylamine + Diphosphate + L-Glutamate <=> L-Glutamine + 5-Phospho-alpha-D-ribose 1-diphosphate + H2O (R01072, EC 2.4.2.14). Catalysed by amidophosphoribosyltransferase: 106051196.
Butanoyl-CoA <=> Crotonoyl-CoA. Butanoyl-CoA + FAD <=> FADH2 + Crotonoyl-CoA (R01175, EC 1.3.3.6, 1.3.8.1). Catalysed by acyl-CoA oxidase: 106054747, 106068083; butyryl-CoA dehydrogenase: 106068464; short-chain 2-methylacyl-CoA dehydrogenase: 106074053.
alpha-D-Glucose <=> beta-D-Glucose (R01602, EC 5.1.3.3). Catalysed by aldose 1-epimerase: 106057218, 106057219, 106057241.
beta-D-Glucose <=> beta-D-Glucose 6-phosphate. ATP + beta-D-Glucose <=> ADP + beta-D-Glucose 6-phosphate (R01600, EC 2.7.1.1). Catalysed by hexokinase: 106068567, 106070880.
beta-D-Glucose <=> beta-D-Glucose 6-phosphate. beta-D-Glucose + ADP <=> beta-D-Glucose 6-phosphate + AMP (R09086, EC 2.7.1.147). Catalysed by ADP-dependent glucokinase: 106074092.
alpha-D-Glucose <=> alpha-D-Glucose 6-phosphate. ATP + alpha-D-Glucose <=> ADP + alpha-D-Glucose 6-phosphate (R01786, EC 2.7.1.1). Catalysed by hexokinase: 106068567, 106070880.
(S)-3-Hydroxybutanoyl-CoA <=> Acetoacetyl-CoA. (S)-3-Hydroxybutanoyl-CoA + NAD+ <=> Acetoacetyl-CoA + NADH + H+ (R01975, EC 1.1.1.35). Catalysed by 3-hydroxyacyl-CoA dehydrogenase: 106057696, 106060215; enoyl-CoA hydratase / 3-hydroxyacyl-CoA dehydrogenase / 3,2-trans-enoyl-CoA isomerase: 106068419.
2-Hexaprenyl-3-methyl-5-hydroxy-6-methoxy-1,4-benzoquinone <=> Ubiquinone-6. 2-Hexaprenyl-3-methyl-5-hydroxy-6-methoxy-1,4-benzoquinone + S-Adenosyl-L-methionine <=> Ubiquinone-6 + S-Adenosyl-L-homocysteine (R02175, EC 2.1.1.64). Catalysed by polyprenyldihydroxybenzoate methyltransferase / 3-demethylubiquinol 3-O-methyltransferase: 106052132.
Bilirubin <=> Bilirubin beta-diglucuronide. 2 UDP-glucuronate + Bilirubin <=> 2 UDP + Bilirubin beta-diglucuronide (R02389, EC 2.4.1.17). Catalysed by glucuronosyltransferase: 106050234, 106050632, 106050670, 106052559, 106053321, 106054030, 106058445, 106061084, 106062508, 106063962, 106063964, 106068208.
Bilirubin beta-diglucuronide <=> D-Urobilinogen. Bilirubin beta-diglucuronide + 2 H2O + 3 Reduced acceptor <=> D-Urobilinogen + 2 D-Glucuronate + 3 Acceptor (R04979, EC 3.2.1.31). Catalysed by beta-glucuronidase: 106061342.
Bilirubin <=> Biliverdin. Bilirubin + NAD+ <=> Biliverdin + NADH + H+ (R02391, EC 1.3.1.24). Catalysed by biliverdin reductase: 106056578.
Bilirubin <=> Biliverdin. Bilirubin + NADP+ <=> Biliverdin + NADPH + H+ (R02393, EC 1.3.1.24). Catalysed by biliverdin reductase: 106056578.
Long-chain acyl-CoA <=> Long-chain fatty acid. Long-chain acyl-CoA + H2O <=> Long-chain fatty acid + CoA (R09450, EC 3.1.2.2). Catalysed by acyl-coenzyme A thioesterase 1/2/4: 106080254.
(S)-3-Hydroxybutanoyl-CoA <=> Crotonoyl-CoA. (S)-3-Hydroxybutanoyl-CoA <=> Crotonoyl-CoA + H2O (R03026, EC 4.2.1.17). Catalysed by enoyl-CoA hydratase: 106078615; enoyl-CoA hydratase / 3-hydroxyacyl-CoA dehydrogenase / 3,2-trans-enoyl-CoA isomerase: 106068419; enoyl-CoA hydratase / long-chain 3-hydroxyacyl-CoA dehydrogenase: 106057657.
(S)-2-Methylbutanoyl-CoA <=> 2-Methylbut-2-enoyl-CoA. (S)-2-Methylbutanoyl-CoA + Acceptor <=> 2-Methylbut-2-enoyl-CoA + Reduced acceptor (R03172, EC 1.3.8.1, 1.3.8.5). Catalysed by butyryl-CoA dehydrogenase: 106068464; short-chain 2-methylacyl-CoA dehydrogenase: 106074053.
Links (S)-2-Methylbutanoyl-CoA and CoA. (S)-2-Methylbutanoyl-CoA + Enzyme N6-(dihydrolipoyl)lysine <=> CoA + [Dihydrolipoyllysine-residue (2-methylpropanoyl)transferase] S-(2-methylbutanoyl)dihydrolipoyllysine (R03174, EC 2.3.1.168). Catalysed by 2-oxoisovalerate dehydrogenase E2 component (dihydrolipoyl transacylase): 106068945.
Lathosterol <=> 5alpha-Cholest-8-en-3beta-ol (R03353, EC 5.3.3.5). Catalysed by cholestenol Delta-isomerase: 106072875.
5-Phosphoribosylamine <=> 5'-Phosphoribosylglycinamide. ATP + 5-Phosphoribosylamine + Glycine <=> ADP + Orthophosphate + 5'-Phosphoribosylglycinamide (R04144, EC 6.3.4.13). Catalysed by phosphoribosylamine--glycine ligase / phosphoribosylglycinamide formyltransferase / phosphoribosylformylglycinamidine cyclo-ligase: 106056062.
5'-Phosphoribosylglycinamide <=> 5'-Phosphoribosyl-N-formylglycinamide. 10-Formyltetrahydrofolate + 5'-Phosphoribosylglycinamide <=> Tetrahydrofolate + 5'-Phosphoribosyl-N-formylglycinamide (R04325, EC 2.1.2.2). Catalysed by phosphoribosylamine--glycine ligase / phosphoribosylglycinamide formyltransferase / phosphoribosylformylglycinamidine cyclo-ligase: 106056062.
5'-Phosphoribosyl-N-formylglycinamide <=> 2-(Formamido)-N1-(5'-phosphoribosyl)acetamidine. ATP + 5'-Phosphoribosyl-N-formylglycinamide + L-Glutamine + H2O <=> ADP + Orthophosphate + 2-(Formamido)-N1-(5'-phosphoribosyl)acetamidine + L-Glutamate (R04463, EC 6.3.5.3). Catalysed by phosphoribosylformylglycinamidine synthase: 106064387.
2-(Formamido)-N1-(5'-phosphoribosyl)acetamidine <=> Aminoimidazole ribotide. ATP + 2-(Formamido)-N1-(5'-phosphoribosyl)acetamidine <=> ADP + Orthophosphate + Aminoimidazole ribotide (R04208, EC 6.3.3.1). Catalysed by phosphoribosylamine--glycine ligase / phosphoribosylglycinamide formyltransferase / phosphoribosylformylglycinamidine cyclo-ligase: 106056062.
1-(5-Phospho-D-ribosyl)-5-amino-4-imidazolecarboxylate <=> Aminoimidazole ribotide. 1-(5-Phospho-D-ribosyl)-5-amino-4-imidazolecarboxylate <=> Aminoimidazole ribotide + CO2 (R04209, EC 4.1.1.21). Catalysed by phosphoribosylaminoimidazole carboxylase / phosphoribosylaminoimidazole-succinocarboxamide synthase: 106051207.
1-(5-Phospho-D-ribosyl)-5-amino-4-imidazolecarboxylate <=> 1-(5'-Phosphoribosyl)-5-amino-4-(N-succinocarboxamide)-imidazole. ATP + 1-(5-Phospho-D-ribosyl)-5-amino-4-imidazolecarboxylate + L-Aspartate <=> ADP + Orthophosphate + 1-(5'-Phosphoribosyl)-5-amino-4-(N-succinocarboxamide)-imidazole (R04591, EC 6.3.2.6). Catalysed by phosphoribosylaminoimidazole carboxylase / phosphoribosylaminoimidazole-succinocarboxamide synthase: 106051207.
1-(5'-Phosphoribosyl)-5-amino-4-(N-succinocarboxamide)-imidazole <=> 1-(5'-Phosphoribosyl)-5-amino-4-imidazolecarboxamide. 1-(5'-Phosphoribosyl)-5-amino-4-(N-succinocarboxamide)-imidazole <=> Fumarate + 1-(5'-Phosphoribosyl)-5-amino-4-imidazolecarboxamide (R04559, EC 4.3.2.2). Catalysed by adenylosuccinate lyase: 106056258.
1-(5'-Phosphoribosyl)-5-amino-4-imidazolecarboxamide <=> 1-(5'-Phosphoribosyl)-5-formamido-4-imidazolecarboxamide. 10-Formyltetrahydrofolate + 1-(5'-Phosphoribosyl)-5-amino-4-imidazolecarboxamide <=> Tetrahydrofolate + 1-(5'-Phosphoribosyl)-5-formamido-4-imidazolecarboxamide (R04560, EC 2.1.2.3). Catalysed by phosphoribosylaminoimidazolecarboxamide formyltransferase / IMP cyclohydrolase: 106070536.
(2S,3S)-3-Hydroxy-2-methylbutanoyl-CoA <=> 2-Methylacetoacetyl-CoA. (2S,3S)-3-Hydroxy-2-methylbutanoyl-CoA + NAD+ <=> 2-Methylacetoacetyl-CoA + NADH + H+ (R04203, EC 1.1.1.178, 1.1.1.35). Catalysed by 3-hydroxyacyl-CoA dehydrogenase: 106057696, 106060215; enoyl-CoA hydratase / 3-hydroxyacyl-CoA dehydrogenase / 3,2-trans-enoyl-CoA isomerase: 106068419; 3-hydroxyacyl-CoA dehydrogenase / 3-hydroxy-2-methylbutyryl-CoA dehydrogenase: 106056571.
(2S,3S)-3-Hydroxy-2-methylbutanoyl-CoA <=> 2-Methylbut-2-enoyl-CoA. (2S,3S)-3-Hydroxy-2-methylbutanoyl-CoA <=> 2-Methylbut-2-enoyl-CoA + H2O (R04204, EC 4.2.1.17). Catalysed by enoyl-CoA hydratase: 106078615; enoyl-CoA hydratase / 3-hydroxyacyl-CoA dehydrogenase / 3,2-trans-enoyl-CoA isomerase: 106068419; enoyl-CoA hydratase / long-chain 3-hydroxyacyl-CoA dehydrogenase: 106057657.
Chlorophyllide <=> Chlorophyll a. Chlorophyll a + H2O <=> Chlorophyllide + Phytol (R05618, EC 3.1.1.14). Catalysed by chlorophyllase: 106056471.
Chlorophyllide b <=> Chlorophyll b. Chlorophyll b + H2O <=> Chlorophyllide b + Phytol (R09068, EC 3.1.1.14). Catalysed by chlorophyllase: 106056471.
1,7-Dimethylxanthine <=> 1,7-Dimethyluric acid. 1,7-Dimethylxanthine + Oxygen + H2O <=> 1,7-Dimethyluric acid + Hydrogen peroxide (R07977, EC 1.17.3.2). Catalysed by xanthine dehydrogenase/oxidase: 106053189, 106054344, 106054458, 106055410, 106056807, 106056890, 106056891, 106059682, 106059685, 106061888, 106062035.
alpha-D-Glucose <=> alpha-D-Glucose 6-phosphate. alpha-D-Glucose + ADP <=> alpha-D-Glucose 6-phosphate + AMP (R09085, EC 2.7.1.147). Catalysed by ADP-dependent glucokinase: 106074092.
Very-long-chain (3R)-3-hydroxyacyl-CoA <=> Very-long-chain 3-oxoacyl-CoA. Very-long-chain (3R)-3-hydroxyacyl-CoA + NADP+ <=> Very-long-chain 3-oxoacyl-CoA + NADPH + H+ (R10826, EC 1.1.1.330). Catalysed by 17beta-estradiol 17-dehydrogenase / very-long-chain 3-oxoacyl-CoA reductase: 106073897.
Very-long-chain (3R)-3-hydroxyacyl-CoA <=> Very-long-chain trans-2,3-dehydroacyl-CoA. Very-long-chain (3R)-3-hydroxyacyl-CoA <=> Very-long-chain trans-2,3-dehydroacyl-CoA + H2O (R10827, EC 4.2.1.134). Catalysed by very-long-chain (3R)-3-hydroxyacyl-CoA dehydratase: 106067823, 106068648.
Very-long-chain trans-2,3-dehydroacyl-CoA <=> Very-long-chain acyl-CoA. Very-long-chain acyl-CoA + NADP+ <=> Very-long-chain trans-2,3-dehydroacyl-CoA + NADPH + H+ (R10828, EC 1.3.1.93). Catalysed by very-long-chain enoyl-CoA reductase: 106077618.
UDP-glucose <=> D-Glucose 1-phosphate. UTP + D-Glucose 1-phosphate <=> Diphosphate + UDP-glucose (R00289, EC 2.7.7.9). Catalysed by UTP--glucose-1-phosphate uridylyltransferase: 106051987.
UDP-glucose <=> Amylose. UDP-glucose + Amylose <=> UDP + Amylose (R00292, EC 2.4.1.11). Catalysed by glycogen synthase: 106073618; glycogenin: 106069673.
D-Fructose <=> D-Fructose 6-phosphate. ATP + D-Fructose <=> ADP + D-Fructose 6-phosphate (R00760, EC 2.7.1.1). Catalysed by hexokinase: 106068567, 106070880.
Sucrose <=> D-Fructose. Sucrose + H2O <=> D-Fructose + D-Glucose (R00801, EC 3.2.1.20). Catalysed by alpha-glucosidase: 106051155, 106051398; maltase-glucoamylase: 106063545; lysosomal alpha-glucosidase: 106077161.
(S)-3-Methyl-2-oxopentanoic acid + Enzyme N6-(lipoyl)lysine <=> [Dihydrolipoyllysine-residue (2-methylpropanoyl)transferase] S-(2-methylbutanoyl)dihydrolipoyllysine + CO2 (R04225, EC 1.2.4.4). Catalysed by 2-oxoisovalerate dehydrogenase E1 component subunit alpha: 106055402; 2-oxoisovalerate dehydrogenase E1 component subunit beta: 106060408.
Prephytoene diphosphate <=> all-trans-Phytoene + Diphosphate (R07270, EC 2.5.1.32). Catalysed by 15-cis-phytoene synthase: 106065913.
Enzyme N6-(dihydrolipoyl)lysine + NAD+ <=> Enzyme N6-(lipoyl)lysine + NADH + H+ (R07618, EC 1.8.1.4). Catalysed by dihydrolipoyl dehydrogenase: 106077300.

## Other genes on the map
106059308: dihydrolipoamide dehydrogenase-binding protein of pyruvate dehydrogenase complex [K13997]
106066115: Golgi-resident PAP phosphatase [K15759; EC 3.1.3.7]
106051678: hercynylcysteine S-oxide lyase [K20247; EC 4.4.1.36]
106079294: hercynylcysteine S-oxide lyase [K20247; EC 4.4.1.36]

## Modules complete in this genome
C10-C20 isoprenoid biosynthesis, non-plant eukaryotes (M00367)
C5 isoprenoid biosynthesis, mevalonate pathway (M00095)
